One subsystem of SRR9206142.asm1 (Gibbons-Lab/2021_microbiome_course_data), a genome-scale metabolic model of an organism or community that the file does not name: 3 reactions and 3 genes.
The model file names no subsystems; reactions are grouped by the subsystem or pathway that their identifiers have in BiGG, VMH, KEGG or MetaCyc, so a group may be only a fragment of its pathway.

1. Myo Inositol 1 phosphate synthase, EC 5.5.1.4
   D-Glucose 6-phosphate → 1D-myo-Inositol 1-phosphate  (cytosol)
   Genes: k141_1207_289 or k141_1356_57

2. 1D-myo-inositol-3-phosphate lyase (isomerizing), EC 5.5.1.4
   D-Glucose 6-phosphate ⇌ 1D-myo-Inositol 3-phosphate  (cytosol)
   Genes: k141_1356_57

3. 1D-myo-Inositol 3-phosphate phosphohydrolase, EC 3.1.3.25
   H2O + 1D-myo-Inositol 3-phosphate → Myo-Inositol + Phosphate  (cytosol)
   Genes: k141_2225_39

Genes: k141_1207_289, k141_1356_57, k141_2225_39

Subsystem: Inositol phosphate metabolism